reduced_model_S27 (LewisLabUCSD/iCHO3K): HISTIDINE METABOLISM
Organism: an organism or community that the file does not name
7 reactions and 16 genes.

1. non-enzymatic (GAUGE-R04283)
   3 h2o + 4-imidazolone-5-propanoate ⇌ H+ + ammonium + 4-oxoglutaramate + formate  (cytosol)

2. histidine decarboxylase (HISDC), EC 4.1.1.22, 4.1.1.28
   H+ + l-histidine → co2 + histamine extracellular  (cytosol)
   Genes: Ddc or Hdc

3. S-Adenosyl-L-methionine:histamine N-tele-methyltransferase (SAMHISTA), EC 2.1.1.8
   s-adenosyl-l-methionine + histamine extracellular → H+ + s-adenosyl-l-homocysteine + n-methylhistamine  (cytosol)
   Genes: LOC100759779 or LOC100761300

4. N-Methylhistamine:oxygen oxidoreductase (deaminating) (MHISOR)
   h2o + o2 + n-methylhistamine → ammonium + hydrogen peroxide + 3-methylimidazole acetaldehyde  (cytosol)
   Genes: LOC100771382 or Aoc3 or Aoc2 or LOC100763954

5. 3-Methylimidazole acetaldehyde:NAD+ oxidoreductase (MACOXO)
   h2o + NAD+ + 3-methylimidazole acetaldehyde → 2 H+ + NADH + 3-methylimidazoleacetic acid  (cytosol)
   Genes: LOC100757371 or LOC100755596 or Maob or LOC100756470 or Aldh1a3 or Aldh3b2

6. imidazolonepropionase (IZPN), EC 3.5.2, 3.5.2.7
   h2o + 4-imidazolone-5-propanoate → H+ + n-formimidoyl-l-glutamate  (cytosol)
   Genes: Amdhd1

7. Glutamate formimidoyltransferase (GluForTx), EC 2.1.2.5, 4.3.1.4
   H+ + 5,6,7,8-tetrahydrofolate + n-formimidoyl-l-glutamate → l-glutamate(1-) + 5-formiminotetrahydrofolate  (cytosol)
   Genes: Ftcd

Genes: Ftcd, Ddc, Hdc, Amdhd1, LOC100757371, LOC100755596, Maob, LOC100756470, Aldh1a3, Aldh3b2, LOC100771382, Aoc3, Aoc2, LOC100763954, LOC100759779, LOC100761300